UTP and CTP de novo biosynthesis in Limosilactobacillus reuteri
Subsystem of Lreu_ra_me (Lactobacillus_reuteri_MM41A_GEM), a genome-scale metabolic model of Limosilactobacillus reuteri. It holds 3 reactions and 4 genes.

1. UMP kinase (RXN-12002)
   ATP + UMP => ADP + UDP  (unknownCompartment1)
   Genes: MBLCLPDI_00771

2. UDP kinase (UDPKIN-RXN)
   ATP + UDP => ADP + UTP  (unknownCompartment1)
   Genes: MBLCLPDI_00219 or MBLCLPDI_01614

3. CTP synthetase;CTP synthase (CTPSYN-RXN)
   ATP + L-glutamine + UTP + H2O => ADP + CTP + L-glutamate + 2 H+ + phosphate  (unknownCompartment1)
   Genes: MBLCLPDI_00248